ixeh674 (xw685813-arch/ecixeh674): Pentose phosphate pathway
Organism: an organism or community that the file does not name
7 reactions and 12 genes.
The model file names no subsystems; reactions are grouped by the subsystem or pathway that their identifiers have in BiGG, VMH, KEGG or MetaCyc, so a group may be only a fragment of its pathway.

1. 2-deoxy-D-ribose-5-phosphate acetaldehyde-lyase (D-glyceraldehyde-3-phosphate-forming), EC 4.1.2.4
   deoxyribose-5-phosphate <=> Acetaldehyde + Glyceraldehyde3-phosphate  (cytosol)
   Genes: Ethha_2216 and Ethha_1622
   KEGG R01066; MetaNetX MNXR97787, MNXR141859

2. sedoheptulose-7-phosphate:D-glyceraldehyde-3-phosphate glyceronetransferase, EC 2.2.1.2
   Glyceraldehyde3-phosphate + Sedoheptulose7-phosphate <=> D-fructose-6-phosphate + D-Erythrose4-phosphate  (cytosol)
   Genes: Ethha_0655
   Rhea 17056; KEGG R01827, R08575; MetaNetX MNXR104715, MNXR138846

3. Sedoheptulose-7-phosphate:D-glyceraldehyde-3-phosphate glycolaldehyde transferase, EC 2.2.1.1
   Glyceraldehyde3-phosphate + Sedoheptulose7-phosphate <=> ribose-5-phosphate + D-Xylulose5-phosphate  (cytosol)
   Genes: Ethha_0706 or Ethha_0705
   Rhea 10511; KEGG R01641; MetaNetX MNXR107105

4. ATP:D-ribose-5-phosphate diphosphotransferase, EC 2.7.6.1
   ATP + ribose-5-phosphate <=> AMP + H+ + PRPP  (cytosol)
   Genes: Ethha_2082 and Ethha_0193
   Rhea 15612; KEGG R01049; MetaNetX MNXR106802

5. D-ribose-5-phosphate aldose-ketose-isomerase, EC 5.3.1.6
   ribose-5-phosphate <=> D-Ribulose5-phosphate  (cytosol)
   Genes: Ethha_0781 or (Ethha_1709 and Ethha_2675)
   Rhea 14660; KEGG R01056; MetaNetX MNXR106809

6. D-Ribulose-5-phosphate 3-epimerase, EC 5.1.3.1
   D-Ribulose5-phosphate <=> D-Xylulose5-phosphate  (cytosol)
   Genes: Ethha_0037
   Rhea 13680; KEGG R01529; MetaNetX MNXR104083

7. 6-Phospho-D-glucono-1,5-lactone lactonohydrolase, EC 3.1.1.31
   H2O + 6-phospho-D-glucono-1-5-lactone => H+ + 6-Phospho-D-gluconate  (cytosol)
   Genes: Ethha_2689
   Rhea 12557, 12559; KEGG R02035; MetaNetX MNXR102539

Genes: Ethha_2216, Ethha_1622, Ethha_2689, Ethha_0037, Ethha_0655, Ethha_0706, Ethha_0705, Ethha_2082, Ethha_0193, Ethha_0781, Ethha_1709, Ethha_2675